A KEGG organism pathway
Organism: Burkholderia thailandensis 2002721723 (Prokaryotes > Bacteria > Betaproteobacteria > Burkholderia)
Projected from a reference pathway through KEGG orthologs, so not all of it need apply to this organism.

## Reactions
* 5-Oxopentanoate <=> Glutarate. 5-Oxopentanoate + NAD+ + H2O <=> Glutarate + NADH + H+ (R02401, EC 1.2.1.20). Catalysed by succinate-semialdehyde dehydrogenase / glutarate-semialdehyde dehydrogenase: gabD (BTQ_5401).
* Glutarate => Glutaryl-CoA. Glutarate + Succinyl-CoA <=> Glutaryl-CoA + Succinate (R13035, EC 2.8.3.-). Catalysed by glutaryl-CoA transferase: BTQ_1362.
* Glutaryl-CoA => Crotonoyl-CoA. Glutaryl-CoA + Electron-transferring flavoprotein <=> Crotonoyl-CoA + Reduced electron-transferring flavoprotein + CO2 (R02488, EC 1.3.8.6). Catalysed by glutaryl-CoA dehydrogenase: BTQ_2544.
* Crotonoyl-CoA => (S)-3-Hydroxybutanoyl-CoA. (S)-3-Hydroxybutanoyl-CoA <=> Crotonoyl-CoA + H2O (R03026, EC 4.2.1.17). Catalysed by enoyl-CoA hydratase: BTQ_2834; 3-hydroxyacyl-CoA dehydrogenase / enoyl-CoA hydratase / 3-hydroxybutyryl-CoA epimerase: BTQ_81.
* (S)-3-Hydroxybutanoyl-CoA <=> Acetoacetyl-CoA. (S)-3-Hydroxybutanoyl-CoA + NAD+ <=> Acetoacetyl-CoA + NADH + H+ (R01975, EC 1.1.1.35). Catalysed by 3-hydroxyacyl-CoA dehydrogenase / enoyl-CoA hydratase / 3-hydroxybutyryl-CoA epimerase: BTQ_81.
* Acetoacetyl-CoA => Acetyl-CoA. 2 Acetyl-CoA <=> CoA + Acetoacetyl-CoA (R00238, EC 2.3.1.9). Catalysed by acetyl-CoA C-acetyltransferase: BTQ_80, BTQ_366, BTQ_1771, BTQ_1658, BTQ_1663.
* L-Lysine <=> D-Lysine (R00460, EC 5.1.1.10). Catalysed by amino-acid racemase: BTQ_4440.
* D-Lysine <=> 6-Amino-2-oxohexanoate (R13034). Catalysed by D-lysine oxidase: BTQ_5124.
* Delta1-Piperideine-2-carboxylate => L-Pipecolate. L-Pipecolate + NADP+ <=> Delta1-Piperideine-2-carboxylate + NADPH + H+ (R02203, EC 1.5.1.1, 1.5.1.21). Catalysed by delta1-piperideine-2-carboxylate reductase: BTQ_5351; 1-piperideine-2-carboxylate/1-pyrroline-2-carboxylate reductase [NAD(P)H]: BTQ_4743.
* L-2-Aminoadipate 6-semialdehyde <=> L-2-Aminoadipate (R13037). Catalysed by L-aminoadipate-semialdehyde dehydrogenase: BTQ_4186.
* [Dihydrolipoyllysine-residue succinyltransferase] S-glutaryldihydrolipoyllysine => Glutaryl-CoA. Glutaryl-CoA + Enzyme N6-(dihydrolipoyl)lysine <=> CoA + [Dihydrolipoyllysine-residue succinyltransferase] S-glutaryldihydrolipoyllysine (R02571, EC 2.3.1.61). Catalysed by 2-oxoglutarate dehydrogenase E2 component (dihydrolipoamide succinyltransferase): sucB (BTQ_1467).
* Enzyme N6-(dihydrolipoyl)lysine => Enzyme N6-(lipoyl)lysine. Enzyme N6-(dihydrolipoyl)lysine + NAD+ <=> Enzyme N6-(lipoyl)lysine + NADH + H+ (R07618, EC 1.8.1.4). Catalysed by dihydrolipoyl dehydrogenase: lpdA (BTQ_2048), lpdA (BTQ_1468), lpdA (BTQ_5588).
* 5-Aminopentanal => 5-Aminopentanoate. 5-Aminopentanal + NAD+ + H2O <=> 5-Aminopentanoate + NADH + H+ (R12215, EC 1.2.1.19). Catalysed by aminobutyraldehyde dehydrogenase: prr (BTQ_5372).
* (S)-5-Amino-3-oxohexanoic acid => Acetoacetate + L-3-Aminobutyryl-CoA. (S)-5-Amino-3-oxohexanoic acid + Acetyl-CoA <=> L-3-Aminobutyryl-CoA + Acetoacetate (R10564, EC 2.3.1.247). Catalysed by 3-keto-5-aminohexanoate cleavage enzyme: BTQ_3580.
* D-Lysine <=> 6-Amino-2-oxohexanoate. D-Lysine + 2-Oxo acid <=> 6-Amino-2-oxohexanoate + D-Amino acid (R02851, EC 2.6.1.21). Catalysed by D-alanine transaminase: BTQ_403.
* Delta1-Piperideine-2-carboxylate => L-Pipecolate. L-Pipecolate + NAD+ <=> Delta1-Piperideine-2-carboxylate + NADH + H+ (R02201, EC 1.5.1.1). Catalysed by 1-piperideine-2-carboxylate/1-pyrroline-2-carboxylate reductase [NAD(P)H]: BTQ_4743.
* 4-Trimethylammoniobutanal => 4-Trimethylammoniobutanoate. 4-Trimethylammoniobutanal + NAD+ + H2O <=> 4-Trimethylammoniobutanoate + NADH + H+ (R03283, EC 1.2.1.3). Catalysed by aldehyde dehydrogenase (NAD+): BTQ_894, BTQ_1648.

## Compounds on the reference map, across all species
Acetyl-CoA; 2-Oxoglutarate; Glycine; Succinate; L-Lysine; Thiamin diphosphate; Butanoyl-CoA; Acetoacetate; 2-Oxoadipate; Acetoacetyl-CoA; L-Pipecolate; 5-Aminopentanoate; N6-(L-1,3-Dicarboxypropyl)-L-lysine; (S)-2,3,4,5-Tetrahydropyridine-2-carboxylate; Carnitine; Glutarate; Glutaryl-CoA; D-Lysine; Crotonoyl-CoA; L-2-Aminoadipate; 5-Aminopentanamide; (R)-2-Hydroxyglutarate; (3S)-3,6-Diaminohexanoate; (S)-3-Hydroxybutanoyl-CoA; 4-Trimethylammoniobutanal; 4-Trimethylammoniobutanoate; (3S,5S)-3,5-Diaminohexanoate; Procollagen 5-hydroxy-L-lysine; (3S)-3-Hydroxy-N6,N6,N6-trimethyl-L-lysine; Cadaverine; Protein lysine; N6-Acetyl-L-lysine; 5-Acetamidopentanoate; (S)-2-Hydroxyglutarate; 6-Amino-2-oxohexanoate; 5-Oxopentanoate; 5-Phosphooxy-L-lysine; (S)-5-Amino-3-oxohexanoic acid; N6,N6,N6-Trimethyl-L-lysine; D-Lysopine; L-2-Aminoadipate 6-semialdehyde; Delta1-Piperideine-2-carboxylate; 5-(D-Galactosyloxy)-L-lysine-procollagen; (2R,5S)-2,5-Diaminohexanoate; L-3-Aminobutyryl-CoA; Protein N6-methyl-L-lysine; Protein N6,N6-dimethyl-L-lysine; Protein N6,N6,N6-trimethyl-L-lysine; 6-Acetamido-2-oxohexanoate; 2-Amino-5-oxohexanoate; [Dihydrolipoyllysine-residue succinyltransferase] S-glutaryldihydrolipoyllysine; 5-Aminopentanal; Enzyme N6-(lipoyl)lysine; Enzyme N6-(dihydrolipoyl)lysine; L-Hydroxylysine; 4-Carboxy-1-hydroxybutyryl-ThPP

This pathway is Lysine degradation - Burkholderia thailandensis 2002721723.
KEGG pathway btq00310
Class: Metabolism > Amino acid metabolism

## Related pathways
* Citrate cycle (TCA cycle); Lysine biosynthesis; Penicillin and cephalosporin biosynthesis; Biotin metabolism
